v4.1.2 (Halion1/dFBA-Y.lipo): Exchange and demand reactions
Organism: Yarrowia lipolytica
159 reactions.

Boundary reactions, extracellular, leaves the system: (1-3)-beta-D-glucan; (R)-carnitine; (R)-lactate; (R)-mevalonate; (R)-pantothenate; (S)-3-methyl-2-oxopentanoate; (S)-lactate; (S)-malate; 1-(sn-glycero-3-phospho)-1D-myo-inositol; 1-acylglycerophosphocholine; 2'-deoxyuridine; 2-isopropylmalate; 2-methylbutanal; 2-methylbutanol; 2-oxoglutarate; 2-phenylethanol; 3-methylbutanal; 4-aminobenzoate; 5-aminolevulinate; 5-formyltetrahydrofolic acid; 7,8-diaminononanoate; 8-amino-7-oxononanoate; 9H-xanthine; acetaldehyde; acetate; adenine; adenosine 3',5'-bismonophosphate; adenosine; allantoate; allantoin; trehalose; alpha-D-glucosamine 6-phosphate; bicarbonate; biotin; carbon dioxide; choline; citrate; cytidine; cytosine; D-arabinose; D-fructose; D-galactose; D-glucitol; D-mannose; D-ribose; D-xylose; decanoate; deoxycytidine; dTTP; episterol; ergosterol; ethanol; ethanolamine; ethyl acetate; fecosterol; FMN; folate; formate; gamma-aminobutyrate; glutathione disulfide; glutathione; glycerol; L-glycine; glycolaldehyde; glyoxylate; guanine; guanosine; hexadecanal; hypoxanthine; indol-3-ylacetaldehyde; inosine; isoamyl acetate; isoamylol; isobutanol; isobutyl acetate; isobutyraldehyde; L-alanine; L-arabinitol; L-arabinose; L-arginine; L-asparagine; L-aspartate; L-cysteine; L-glucitol; L-glutamate; L-glutamine; L-histidine; L-homoserine; L-isoleucine; L-leucine; L-lysine; L-methionine; L-phenylalanine; L-proline; L-serine; L-sorbose; L-threonine; L-tryptophan; L-tyrosine; L-valine; lanosterol; laurate; maltose; myo-inositol; nicotinate; NMN; octanoate; ornithine; oxaloacetate; palmitate; palmitoleate; phenylacetaldehyde; putrescine; pyridoxine; pyruvate; riboflavin; S-adenosyl-L-methionine; S-methyl-L-methionine; sn-glycero-3-phosphocholine; spermidine; spermine; stearate; succinate; sucrose; sulphite; taurine; TDP; thiamine; TMP; thymidine; tryptophol; uracil; urea; uridine; xanthosine; xylitol; zymosterol; 14-demethyllanosterol; ergosta-5,7,22,24(28)-tetraen-3beta-ol; butyrate; hexanoate; oleate; myristate; raffinose; melibiose; isocitrate; erythritol; D-mannitol.
Boundary reactions, extracellular, both ways: ammonium; H+; iron; oxygen; phosphate; potassium; sodium; sulphate; H2O.
Boundary reactions, extracellular, enters the system: D-glucose.
Boundary reactions, cytoplasm, leaves the system: biomass.